EMBL GEMs Hydrogenovibrio halophilus DSM 12350: Histidine metabolism
Organism: Hydrogenovibrio halophilus DSM 12350
11 reactions and 11 genes.
The model file names no subsystems; reactions are grouped by the subsystem or pathway that their identifiers have in BiGG, VMH, KEGG or MetaCyc, so a group may be only a fragment of its pathway.

1. Allantoate amidinohydrolase  reversible, EC 3.5.3.4
   Allantoate + H2O <-> (-)-Ureidoglycolate + Urea  (cytosol)

2. Phosphoribosylpyrophosphate synthetase, EC 2.7.6.1
   ATP + Alpha-D-Ribose 5-phosphate <-> AMP + H+ + 5-Phospho-alpha-D-ribose 1-diphosphate  (cytosol)
   Genes: WP_024850401.1

3. ATP phosphoribosyltransferase, EC 2.4.2.17
   ATP + 5-Phospho-alpha-D-ribose 1-diphosphate -> Diphosphate + 1-(5-Phosphoribosyl)-ATP  (cytosol)
   Genes: WP_024851287.1

4. Phosphoribosyl-ATP pyrophosphatase, EC 3.6.1.31
   H2O + 1-(5-Phosphoribosyl)-ATP -> H+ + Diphosphate + 1-(5-Phosphoribosyl)-AMP  (cytosol)
   Genes: WP_024851976.1

5. Phosphoribosyl-AMP cyclohydrolase, EC 3.5.4.19
   H2O + 1-(5-Phosphoribosyl)-AMP -> 1-(5-Phosphoribosyl)-5-[(5-phosphoribosylamino)methylideneamino]imidazole-4-carboxamide  (cytosol)
   Genes: WP_038070547.1

6. 1-(5-phosphoribosyl)-5-[(5-phosphoribosylamino)methylideneamino)imidazole-4-carboxamide isomerase, EC 5.3.1.16
   1-(5-Phosphoribosyl)-5-[(5-phosphoribosylamino)methylideneamino]imidazole-4-carboxamide <-> 5-[(5-phospho-1-deoxyribulos-1-ylamino)methylideneamino]-1-(5-phosphoribosyl)imidazole-4-carboxamide  (cytosol)
   Genes: WP_024851974.1

7. Imidazole-glycerol-3-phosphate synthase, EC 4.1.3.-
   L-Glutamine + 5-[(5-phospho-1-deoxyribulos-1-ylamino)methylideneamino]-1-(5-phosphoribosyl)imidazole-4-carboxamide -> 5-Amino-1-(5-Phospho-D-ribosyl)imidazole-4-carboxamide + D-erythro-1-(Imidazol-4-yl)glycerol 3-phosphate + L-Glutamate + H+  (cytosol)
   Genes: WP_024851975.1 and WP_096761375.1

8. Imidazoleglycerol-phosphate dehydratase, EC 4.2.1.19
   D-erythro-1-(Imidazol-4-yl)glycerol 3-phosphate -> H2O + 3-(Imidazol-4-yl)-2-oxopropyl phosphate  (cytosol)
   Genes: WP_024851972.1

9. Histidinol-phosphate transaminase, EC 2.6.1.9
   L-Glutamate + 3-(Imidazol-4-yl)-2-oxopropyl phosphate -> 2-Oxoglutarate + L-Histidinol phosphate  (cytosol)
   Genes: WP_024850711.1

10. Histidinol-phosphatase, EC 3.1.3.15
   H2O + L-Histidinol phosphate -> L-Histidinol + Phosphate  (cytosol)
   Genes: WP_024850382.1

11. Histidinol dehydrogenase, EC 1.1.1.23
   H2O + L-Histidinol + 2 Nicotinamide adenine dinucleotide -> 3 H+ + L-Histidine + 2 Nicotinamide adenine dinucleotide - reduced  (cytosol)
   Genes: WP_024851286.1

Genes: WP_024851287.1, WP_024851286.1, WP_024850382.1, WP_024850711.1, WP_024851975.1, WP_096761375.1, WP_024851972.1, WP_038070547.1, WP_024851976.1, WP_024851974.1, WP_024850401.1